Ochrobactrum_A_rhizosphaerae_MAG_03__testmultiplegenomes.RAST.fbamodel (TheMEMOLab/SalmonMicrobialGenomeAtlas_SMGA): Methane metabolism
Organism: an organism or community that the file does not name
5 reactions and 6 genes.
The model file names no subsystems; reactions are grouped by the subsystem or pathway that their identifiers have in BiGG, VMH, KEGG or MetaCyc, so a group may be only a fragment of its pathway.

1. D-Fructose-1,6-bisphosphate 1-phosphohydrolase, EC 3.1.3.11
   H2O + D-fructose-1,6-bisphosphate => Phosphate + D-fructose-6-phosphate  (cytosol_0)
   Genes: Ochrobactrum_A_rhizosphaerae_MAG_03__testmultiplegenomes.RAST.CDS.2994 or Ochrobactrum_A_rhizosphaerae_MAG_03__testmultiplegenomes.RAST.CDS.2738

2. D fructose 1 6 bisphosphate D glyceraldehyde 3 phosphate lyase glycerone phosphate forming, EC 4.1.2.13
   D-fructose-1,6-bisphosphate <=> Glycerone-phosphate + Glyceraldehyde3-phosphate  (cytosol_0)
   Genes: Ochrobactrum_A_rhizosphaerae_MAG_03__testmultiplegenomes.RAST.CDS.2995 or Ochrobactrum_A_rhizosphaerae_MAG_03__testmultiplegenomes.RAST.CDS.2163

3. S-(hydroxymethyl)glutathione dehydrogenase, EC 1.-.-.-, 1.1.1.284
   NAD + S-(Hydroxymethyl)glutathione <=> NADH + H+ + S-Formylglutathione  (cytosol_0)
   Genes: Ochrobactrum_A_rhizosphaerae_MAG_03__testmultiplegenomes.RAST.CDS.675

4. S-Formylglutathione hydrolase, EC 3.1.2.12
   H2O + S-Formylglutathione <=> GSH + Formate + H+  (cytosol_0)
   Genes: Ochrobactrum_A_rhizosphaerae_MAG_03__testmultiplegenomes.RAST.CDS.678

5. S-(hydroxymethyl)glutathione synthase, EC 4.4.1.22
   GSH + Formaldehyde <=> S-(Hydroxymethyl)glutathione  (cytosol_0)
   Genes: unknown gene